Klebsiella_pneumoniae_subsp._pneumoniae_HS11286_Metacyc (JunGeng/Microbiota-D3): nicotine biosynthesis
Organism: Klebsiella pneumoniae subsp. pneumoniae HS11286
3 reactions and 3 genes.

1. L-aspartate oxidase, EC 1.4.3.16
   L-aspartate + oxygen => hydrogen peroxide + 2-iminosuccinate + H+  (system)
   Genes: KPHS_39710 [YP_005228271.1]

2. quinolinate synthase, EC 2.5.1.72
   glycerone phosphate + 2-iminosuccinate => phosphate + quinolinate + 2 H2O  (system)
   Genes: KPHS_15860 [YP_005225886.1]

3. quinolinate phosphoribosyl transferase (decarboxylating);quinolinate phosphoribosyltransferase (decarboxylating);nicotinate-nucleotide pyrophosphorylase, EC 2.4.2.19
   2 H+ + 5-phospho-alpha-D-ribose 1-diphosphate + quinolinate => CO2 + beta-nicotinate D-ribonucleotide + diphosphate  (system)
   Genes: KPHS_08300 [YP_005225130.1]

Genes: KPHS_39710, KPHS_08300, KPHS_15860